Path2Models BMID000000141817: Pyruvate metabolism
Organism: Orientia tsutsugamushi (strain Ikeda)
14 reactions and 12 genes.
The model assigns no subsystems; reactions are grouped by the KEGG pathway of their KEGG reaction, so a group may be only a fragment of its pathway. Arrows are two-way because the pipeline did not curate directions.

reaction | equation | compartment | EC | gene rule | PMID
MNXR35686_i: Succinate:ubiquinone oxidoreductase | succinate(2-) + Ubiquinone <-> Ubiquinol + fumarate(2-) | intracellular | 1.3.5.1 | OTT_1954 or OTT_1955 or OTT_1956 or OTT_1957 | -
MNXR2338_i: (S)-malate hydro-lyase (fumarate-forming) | H2O + fumarate(2-) <-> (S)-malate | intracellular | 4.2.1.2 | OTT_0850 | -
MNXR3464_i: (S)-malate:NAD+ oxidoreductase | H(+) + NADH(2-) + oxaloacetate <-> NAD(+) + (S)-malate | intracellular | 1.1.1.299, 1.1.1.37, 1.1.1.38 | OTT_1326 | -
MNXR3471_i: (S)-Malate:NADP+ oxidoreductase(oxaloacetate-decarboxylating) | CO(2) + pyruvate + NADPH <-> NADP(+) + (S)-malate | intracellular | 1.1.1.38, 1.1.1.39, 1.1.1.40, 4.1.1.3 | OTT_0582 | -
MNXR3470_i: (S)-malate:NAD+ oxidoreductase (decarboxylating) | NAD(+) + (S)-malate <-> NADH(2-) + CO(2) + pyruvate | intracellular | 1.1.1.38, 1.1.1.39, 1.1.1.40, 4.1.1.3 | OTT_0582 | -
MNXR56605_i: pyruvate:ferredoxin 2-oxidoreductase (CoA-acetylating) | H(+) + CO(2) + reduced ferredoxin + acetyl-CoA(4-) <-> CoA + oxidized ferredoxin + pyruvate | intracellular | 1.2.7.-, 1.2.7.1 | OTT_1546 | -
MNXR4389_i: ATP:pyruvate,phosphate phosphotransferase | pyruvate + ATP + phosphate <-> H(+) + diphosphate(3-) + AMP + phosphoenolpyruvate | intracellular | 2.7.9.1 | OTT_0390 | -
MNXR4545_i: ATP:pyruvate 2-O-phosphotransferase | pyruvate + ATP <-> H(+) + ADP + phosphoenolpyruvate | intracellular | 2.7.1.40 | OTT_1901 | -
MNXR4175_i: Acetyl-CoA:formate C-acetyltransferase | CoA + pyruvate <-> acetyl-CoA(4-) + formate | intracellular | 1.97.1.4, 2.3.1.54 | OTT_1546 | -
MNXR15075_i: acetyl-CoA:enzyme N6-(dihydrolipoyl)lysine S-acetyltransferase | dihydrolipoylprotein + acetyl-CoA(4-) <-> CoA + [Dihydrolipoyllysine-residue acetyltransferase] S-acetyldihydrolipoyllysine | intracellular | 2.3.1.12 | OTT_1546 | -
MNXR59470_i: R03270 | H(+) + [Dihydrolipoyllysine-residue acetyltransferase] S-acetyldihydrolipoyllysine + Thiamine diphosphate <-> 2-Hydroxyethyl-ThPP + Enzyme N6-(lipoyl)lysine | intracellular | 1.2.4.1 | OTT_1546 | -
MNXR59103_i: pyruvate:thiamin diphosphate acetaldehydetransferase (decarboxylating) | H(+) + H(+) + pyruvate + Thiamine diphosphate <-> CO(2) + 2-Hydroxyethyl-ThPP | intracellular | 1.2.4.1, 2.2.1.6, 4.1.1.1 | OTT_1546 | -
MNXR60456_i: enzyme N6-(dihydrolipoyl)lysine:NAD+ oxidoreductase | H(+) + NADH(2-) + Enzyme N6-(lipoyl)lysine <-> dihydrolipoylprotein + NAD(+) | intracellular | 1.8.1.4 | OTT_1546 or OTT_0628 or OTT_0629 | -
MNXR3468_i: (S)-malate:NADP+ oxidoreductase | H(+) + oxaloacetate + NADPH <-> NADP(+) + (S)-malate | intracellular | 1.1.1.299, 1.1.1.82 | OTT_1326 | -